One subsystem of RA11 (SystemsBioinformatics/pub-data), a genome-scale metabolic model of Pseudomonas putida KT2440: 3 reactions and 6 genes.

- acetate + ATP + CoA => acetyl-CoA + AMP + diphosphate in the system. acetyl CoA synthetase;acetate:CoA ligase (AMP-forming);acetyl-CoA synthetase (AMP-forming);acetyl-coA synthetase (EC 6.2.1.1), encoded by PP_2213 or PP_4487 or PP_4702.
- acetyl-CoA + glyoxylate + H2O => CoA + (S)-malate + H+ in the system. malate synthase A;malate synthase G (EC 2.3.3.9), encoded by PP_0356.
- ethanol + NAD+ <=> acetaldehyde + NADH + H+ in the system. alcohol dehydrogenase;ethanol dehydrogenase;NAD-dependent alcohol dehydrogenase;ethanol:NAD+ oxidoreductase (EC 1.1.1.1), encoded by PP_3839 or PP_4760.

Subsystem: chitin degradation to ethanol